Glutamate metabolism in Bifidobacterium kashiwanohense DSM 21854
Subsystem of AGORA 1.03 Bifidobacterium kashiwanohense DSM 21854, a genome-scale metabolic model of Bifidobacterium kashiwanohense DSM 21854. It holds 5 reactions and 8 genes.

1. glutamate racemase, EC 5.1.1.3
   D-Glutamate <-> L-glutamate(1-)  (cytosol)
   Genes: g.239945.CDS.268 or g.239945.CDS.12

2. Glutamine Synthetase, EC 6.3.1.2
   ATP + L-glutamate(1-) + Ammonium -> ADP + L-glutamine + proton + hydrogenphosphate  (cytosol)
   Genes: g.239945.CDS.842 or g.239945.CDS.1935

3. glutaminase, EC 1.4.1.13, 1.4.7.1, 3.5.1.2
   L-glutamine + Water -> L-glutamate(1-) + Ammonium  (cytosol)
   Genes: g.239945.CDS.1075

4. glutamate dehydrogenase (NADP), EC 1.4.1.13, 1.4.1.3, 1.4.1.4
   L-glutamate(1-) + Water + Nicotinamide adenine dinucleotide phosphate <-> 2-Oxoglutarate + proton + Nicotinamide adenine dinucleotide phosphate - reduced + Ammonium  (cytosol)
   Genes: g.239945.CDS.1858

5. L-Glutamate:NADP+ oxidoreductase (transaminating)
   2 L-glutamate(1-) + Nicotinamide adenine dinucleotide phosphate <-> 2-Oxoglutarate + L-glutamine + proton + Nicotinamide adenine dinucleotide phosphate - reduced  (cytosol)
   Genes: g.239945.CDS.1219 and g.239945.CDS.1094